AGORA2 Bacillus cereus BAG3X2 2: Ubiquinone and other terpenoid-quinone biosynthesis
Organism: Bacillus cereus BAG3X2 2
26 reactions and 17 genes.

1. Chorismate pyruvate lyase, EC 4.1.3.40
   chorismate => 4-hydroxybenzoate + Pyruvate  (cytosol)
   MetaNetX MNXR1161

2. Hydroxybenzoate octaprenyltransferase, EC 2.5.1.39
   4-hydroxybenzoate + all-trans-Octaprenyl diphosphate => 3-Octaprenyl-4-hydroxybenzoate + Diphosphate  (cytosol)
   MetaNetX MNXR55621

3. Octaprenyl-hydroxybenzoate decarboxylase, EC 4.1.1.-
   3-Octaprenyl-4-hydroxybenzoate + H+ => 2-Octaprenylphenol + CO2  (cytosol)
   MetaNetX MNXR3978

4. 2-Octaprenylphenol hydroxylase (anaerobic)
   2-Octaprenylphenol + 2 ATP + 3 H2O + NAD+ => 2-Octaprenyl-6-hydroxyphenol + 2 ADP + 3 H+ + NADH + 2 phosphate  (cytosol)
   MetaNetX MNXR3981

5. 2-octaprenyl-6-hydroxyphenol methylase, EC 2.1.1.222, 2.1.1.64
   2-Octaprenyl-6-hydroxyphenol + S-Adenosyl-L-methionine => 2-Octaprenyl-6-methoxyphenol + S-Adenosyl-L-homocysteine + H+  (cytosol)
   Genes: IE5_RS05830 or WP_000444386.1
   MetaNetX MNXR3953

6. 2-octaprenyl-6-methoxyphenol hydroxylase (anaerobic), EC 1.14.13.-
   2-Octaprenyl-6-methoxyphenol + 2 ATP + 3 H2O + NAD+ => 2-Octaprenyl-6-methoxy-1,4-benzoquinol + 2 ADP + 3 H+ + NADH + 2 phosphate  (cytosol)

7. 2-Octaprenyl-6-methoxy-benzoquinol methylase, EC 2.1.1.201
   2-Octaprenyl-6-methoxy-1,4-benzoquinol + S-Adenosyl-L-methionine => 2-Octaprenyl-3-methyl-6-methoxy- 1,4-benzoquinol + S-Adenosyl-L-homocysteine + H+  (cytosol)
   MetaNetX MNXR69584

8. 2-Octaprenyl-3-methyl-6-methoxy-1,4-benzoquinol hydroxylase (anaerobic), EC 1.14.13.-
   2-Octaprenyl-3-methyl-6-methoxy- 1,4-benzoquinol + 2 ATP + 3 H2O + NAD+ => 2-Octaprenyl-3-methyl-5-hydroxy-6-methoxy-1,4-benzoquinol + 2 ADP + 3 H+ + NADH + 2 phosphate  (cytosol)
   MetaNetX MNXR69587

9. 3-Dimethylubiquinonol 3-methyltransferase, EC 2.1.1.64
   2-Octaprenyl-3-methyl-5-hydroxy-6-methoxy-1,4-benzoquinol + S-Adenosyl-L-methionine => S-Adenosyl-L-homocysteine + H+ + Ubiquinol-8  (cytosol)
   MetaNetX MNXR1632

10. S-adenosylmethione,2-demthylmenaquinone methyltransferase (menaquinone 7)
   S-Adenosyl-L-homocysteine + Menaquinol 7 + NADP+ => 2-Demethylmenaquinone 7 + S-Adenosyl-L-methionine + NADPH  (cytosol)
   MetaNetX MNXR93929

11. 1,4-dihydroxy-2-naphthoate polyprenyltransferase, EC 2.5.1.74
   2-Demethylmenaquinone 7 + CO2 + NADH + Diphosphate => 1,4-Dihydroxy-2-naphthoate + all-trans-Heptaprenyl diphosphate + NAD+  (cytosol)
   MetaNetX MNXR79883

12. 1,4-dihydroxy-2-naphthoate octaprenyltransferase (EC 2.5.1.74)
   1,4-Dihydroxy-2-naphthoate + Phytyl diphosphate <=> CO2 + Demethylphylloquinone + H+ + Diphosphate  (cytosol)
   Genes: WP_000425740.1
   MetaNetX MNXR74896

13. 2-heptaprenyl-1,4-naphthoquinone methyltransferase (EC 2.1.1.163), EC 2.1.1.-
   S-Adenosyl-L-methionine + Demethylphylloquinone <=> S-Adenosyl-L-homocysteine + H+ + phylloquinone  (cytosol)
   Genes: (IE5_RS02695 or IE5_RS15960) or (IE5_RS05830 or WP_000444386.1)
   MetaNetX MNXR74897

14. 1,4-dihydroxy-2-naphthoate octaprenyltransferase
   1,4-Dihydroxy-2-naphthoate + all-trans-Octaprenyl diphosphate => 2-Demethylmenaquinone 8 + CO2 + H+ + Diphosphate  (cytosol)
   Genes: 1053184.3.4772.peg

15. S-adenosylmethione:2-demthylmenaquinone methyltransferase (menaquinone 8)
   2-Demethylmenaquinone 8 + S-Adenosyl-L-methionine => S-Adenosyl-L-homocysteine + H+ + Menaquinone 8  (cytosol)
   Genes: IE5_RS02695 or IE5_RS15960

16. 1,4-dihydroxy-2-naphthoate octaprenyltransferase, EC 2.5.1.74
   1,4-Dihydroxy-2-naphthoate + H+ + all-trans-Octaprenyl diphosphate => 2-Demethylmenaquinol 8 + CO2 + Diphosphate  (cytosol)
   Genes: WP_000425740.1
   MetaNetX MNXR55224

17. S-adenosylmethione:2-demthylmenaquinole methyltransferase (menaquinone 8), EC 2.1.1.163
   2-Demethylmenaquinol 8 + S-Adenosyl-L-methionine => S-Adenosyl-L-homocysteine + H+ + Menaquinol 8  (cytosol)
   MetaNetX MNXR710

18. 2 succinyl 6 hydroxy 2 4 cyclohexadiene 1 carboxylate synthase, EC 4.2.99.20, 2.2.1.9
   2-Oxoglutarate + H+ + Isochorismate <=> 2-Succinyl-6-hydroxy-2,4-cyclohexadiene-1-carboxylate + CO2 + Pyruvate  (cytosol)
   MetaNetX MNXR27537

19. O-succinylbenzoate-CoA synthase, EC 4.2.1.-
   2-Succinyl-6-hydroxy-2,4-cyclohexadiene-1-carboxylate => H2O + o-Succinylbenzoate  (cytosol)
   Genes: 1053184.3.4762.peg
   MetaNetX MNXR4945

20. o-succinylbenzoate-CoA ligase, EC 6.2.1.26
   ATP + CoA + o-Succinylbenzoate => AMP + Diphosphate + O-Succinylbenzoyl-CoA  (cytosol)
   Genes: 1053184.3.4767.peg
   MetaNetX MNXR4944

21. 1,4-dihydroxy-2-naphthoyl-CoA synthase
   H+ + O-Succinylbenzoyl-CoA => 1,4-Dihydroxy-2-naphthoyl-CoA + H2O  (cytosol)
   Genes: IE5_RS23945 or (WP_000775433.1 or IE5_RS12270)

22. 1,4-dihydroxy-2-naphthoyl-CoA hydrolase
   1,4-Dihydroxy-2-naphthoyl-CoA + H2O => CoA + 1,4-Dihydroxy-2-naphthoate + H+  (cytosol)
   Genes: 1053184.3.4810.peg

23. naphthoate synthase, EC 4.1.3.36
   O-Succinylbenzoyl-CoA => CoA + 1,4-Dihydroxy-2-naphthoate  (cytosol)
   Genes: 1053184.3.4768.peg
   MetaNetX MNXR3857

24. isochorismate synthase, EC 5.4.99.6
   chorismate <=> Isochorismate  (cytosol)
   Genes: 1053184.3.2124.peg or 1053184.3.4771.peg
   MetaNetX MNXR3070

25. 2-succinyl-5-enolpyruvyl-6-hydroxy-3-cyclohexene-1-carboxylic-acid synthase, EC 2.2.1.9
   2-Oxoglutarate + H+ + Isochorismate => 2-Succinyl-5-enolpyruvyl-6-hydroxy-3-cyclohexene-1-carboxylate + CO2  (cytosol)
   Genes: 1053184.3.4770.peg
   MetaNetX MNXR57284

26. 2-succinyl-6-hydroxy-2,4-cyclohexadiene-1-carboxylate synthase, EC 4.2.99.20
   2-Succinyl-5-enolpyruvyl-6-hydroxy-3-cyclohexene-1-carboxylate => 2-Succinyl-6-hydroxy-2,4-cyclohexadiene-1-carboxylate + Pyruvate  (cytosol)
   Genes: 1053184.3.4769.peg
   MetaNetX MNXR57288

Genes: IE5_RS02695, IE5_RS15960, WP_000425740.1, 1053184.3.4772.peg, IE5_RS23945, WP_000775433.1, IE5_RS12270, 1053184.3.2124.peg, 1053184.3.4771.peg, 1053184.3.4810.peg, 1053184.3.4768.peg, IE5_RS05830, WP_000444386.1, 1053184.3.4770.peg, 1053184.3.4769.peg, 1053184.3.4767.peg, 1053184.3.4762.peg